reduced_model_ZeLa_P2_Bio145 (LewisLabUCSD/iCHO3K): ROS DETOXIFICATION
Organism: an organism or community that the file does not name
6 reactions and 3 genes.

1. hydrogen-peroxide:hydrogen-peroxide oxidoreductase EC:1.11.1.6, EC 1.11.1.21
   2 hydrogen peroxide → 2 h2o + o2  (cytosol)
   Genes: Cat

2. catalase, EC 1.11.1.21, 1.11.1.6
   2 hydrogen peroxide → 2 h2o + o2  (mitochondrion)
   Genes: Cat

3. superoxide dismutase, EC 1.15.1.1
   2 proton + 2 superoxide anion → o2 + hydrogen peroxide  (cytosol)
   Genes: Sod1

4. superoxide dismutase, EC 1.15.1.1
   2 proton + 2 superoxide anion → o2 + hydrogen peroxide  (mitochondrion)
   Genes: Sod2

5. superoxide dismutase, nuclear, EC 1.15.1.1
   2 proton + 2 superoxide anion → hydrogen peroxide + o2  (nucleus)
   Genes: Sod1

6. superoxide dismutase, peroxisome, EC 1.15.1.1
   2 proton + 2 superoxide anion → o2 + hydrogen peroxide  (peroxisome)
   Genes: Sod1